SRR9220050.asm1 (Gibbons-Lab/2021_microbiome_course_data): genome-scale metabolic model of an organism or community that the file does not name
File SRR9220050.asm1.xml.gz in the GitHub repository Gibbons-Lab/2021_microbiome_course_data.
Description: This model was built with CarveMe version 1.5.1

The model has 3910 reactions, 2154 metabolites and 1590 genes. Metabolites by compartment: cytosol 1242, periplasm 466, extracellular space 446.
The model file names no subsystems; reactions are grouped by the subsystem or pathway that their identifiers have in BiGG, VMH, KEGG or MetaCyc, so a group may be only a fragment of its pathway.

Subsystems (reactions, genes):
- Exchange and demand reactions: 442, 0
- Transport, Inner Membrane: 404, 331
- Transport, Outer Membrane Porin: 282, 12
- Transport: 221, 260
- Alternate Carbon Metabolism: 208, 243
- Glycerophospholipid metabolism: 161, 29
- Cofactor and Prosthetic Group Biosynthesis: 159, 183
- Nucleotide Salvage Pathway: 150, 117
- Fatty Acid Metabolism: 141, 16
- Inorganic Ion Transport and Metabolism: 105, 117
- Transport, Outer Membrane: 86, 27
- PHAs Metabolism: 73, 3
- Transport, extracellular: 64, 78
- Oxidative Phosphorylation: 60, 118
- Arginine and proline metabolism: 58, 53
- Membrane Lipid Metabolism: 57, 23
- Reactions with no subsystem: 54, 49
- Cell Envelope Biosynthesis: 53, 40
- Nucleotide Metabolism: 47, 18
- Amino Acid Metabolism: 44, 20
- Murein Recycling: 38, 47
- Glycolysis / Gluconeogenesis: 32, 62
- Methionine Metabolism: 32, 30
- Purine and Pyrimidine Biosynthesis: 31, 35
- Nitrogen metabolism: 26, 31
- Tyrosine, Tryptophan, and Phenylalanine Metabolism: 24, 37
- Valine, leucine, and isoleucine metabolism: 23, 32
- Transport, ABC system: 23, 28
- Cofactor and Prosthetic Group Metabolism: 22, 28
- Alternate Carbon and Nitrogen source, Amines and Polyamines Metabolism: 21, 14
- Cysteine Metabolism: 20, 40
- Pyruvate metabolism: 20, 46
- Citric Acid Cycle: 19, 40
- Amino acids and related molecules: 18, 18
- Transport, solvent extrusion: 18, 10
- Threonine and Lysine Metabolism: 18, 31
- Glycine and Serine Metabolism: 17, 30
- Folate Metabolism: 17, 21
- Murein Biosynthesis: 16, 20
- Carbohydrates and related molecules: 16, 13
- Pentose phosphate pathway: 15, 27
- Alternate Carbon and Nitrogen source, Dipeptide Metabolism: 14, 2
- Starch and sucrose metabolism: 14, 14
- Butanoate metabolism: 14, 20
- ATP-driven transport: 13, 17
- Histidine metabolism: 13, 14
- Valine, leucine and isoleucine degradation: 12, 17
- Energy Production and Conversion: 11, 9
- Purine metabolism: 11, 10
- Lysine metabolism: 11, 11
- Xenobiotic tolerance: 11, 4
- Aromatic Compounds Degradation, Toluene Pathway: 10, 1
- Carbohydrate Metabolism: 10, 8
- Alanine and Aspartate Metabolism: 10, 20
- Alternate Carbon and Nitrogen source, D Amino acids Metabolism: 9, 2
- 4 hydroxyphenylacetate catabolism: 9, 6
- Glutamate metabolism: 9, 21
- Fructose and mannose metabolism: 8, 14
- Methylglyoxal Metabolism: 8, 16
- Lipid Metabolism: 8, 7
- Phenylalanine, tyrosine and tryptophan biosynthesis: 8, 8
- Aromatic Compound degradation: 8, 7
- Pyrimidine metabolism: 8, 7
- Phosphate and sulfur: 8, 3
- Anaplerotic Reactions: 8, 11
- Metabolite Repair: 8, 2
- Central Metabolism: 7, 12
- Lipids: 7, 12
- Fatty Acid Degradation: 7, 10
- Vitamins and Cofactor Biosynthesis: 7, 6
- Nucleotides: 7, 7
- Glycine, serine and threonine metabolism: 7, 15
- Secondary transporters: 7, 10
- Energy Metabolism: 7, 15
- Fatty acid activation: 7, 6
- Iron uptake and metabolism: 7, 9
- Glyoxylate Metabolism: 6, 12
- Propanoate metabolism: 6, 4
- Heavy Metal Tolerance: 6, 3
- Terpenoid backbone biosynthesis: 6, 4
- NAD Metabolism: 6, 7
- Polyprenyl Metabolism: 6, 4
- Nucleotides and nucleic acids: 5, 5
- Redox Metabolism: 5, 9
- PEP-dependent transporter: 5, 15
- Membrane bioenergetics: 5, 17
- Glyoxylate and dicarboxylate metabolism: 5, 11
- Folate biosynthesis: 5, 5
- Glycolysis: 4, 3
- Aromatic Acid Breakdown: 4, 7
- Lysine biosynthesis: 4, 2
- Selenoamino acid metabolism: 4, 6
- TCA cycle: 4, 7
- Sulfur metabolism: 4, 5
- Galactose metabolism: 4, 3
- Fatty acid synthesis: 4, 7
- Xylan Metabolism: 4, 1
- penicillin breakdown: 3, 4
- Riboflavin metabolism: 3, 7
- Phosphonate and phosphinate metabolism: 3, 1
- Purine metabolism (De novo): 3, 4
- Glycerolipid metabolism: 3, 10
- Vitamin B12 and protoheme metabolism: 3, 2
- Nicotinate and nicotinamide metabolism: 3, 2
- Cell Envelope Biosynthesis, Cellulose Metabolism: 3, 5
- Lysine degradation: 3, 4
- One carbon pool by folate: 3, 5
- Oxidoreduction of electron transfer metabolites: 3, 5
- Alternate Carbon source: 3, 4
- Glutathione metabolism: 3, 4
- Respiratory chain: 3, 11
- Inorganic polyphosphates metabolism: 3, 2
- Channel-type facilitator: 3, 10
- Cell Wall/Membrane/Envelope Metabolism: 3, 3
- Pantothenate and CoA biosynthesis: 2, 2
- Ubiquinone and other terpenoid-quinone biosynthesis: 2, 2
- Thiamine metabolism: 2, 2
- Coenzymes and prosthetic groups: 2, 2
- Stickland Reaction: 2, 2
- beta-Alanine metabolism: 2, 2
- Alternate Carbon and Nitrogen source, Ectoine Metabolism: 2, 2
- ROS Detoxification: 2, 4
- Glycerolipid Synthesis: 2, 2
- Other Amino Acid Metabolism: 2, 2
- Sulfite metabolism: 2, 4
- Putative Transporters: 2, 2
- Glucan Metabolism: 2, 1
- Tyrosine metabolism: 2, 2
- Transport of unknown mechanism: 2, 1
- Mannitol Metabolism: 2, 1
- Nitrite metabolism: 2, 2
- Biomass and maintenance functions: 2, 2
- Tryptophan metabolism: 2, 5
- Gluconeogenesis: 2, 4
- Phenylalanine metabolism: 2, 1
- Aminosugar metabolism: 2, 4
- Alternate Carbon: 1, 1
- Alanine, aspartate and glutamate metabolism: 1, 2
- Aromatic Compounds Degradation, B Ketoadipate pathway: 1, 2
- Benzoate degradation: 1, 2
- Urea cycle and metabolism of amino groups: 1, 1
- Cofactor and Prosthetic Group Biosynthesis, Thiamine Metabolism: 1, 0
- PHB byosynthesis: 1, 1
- Aminosugars metabolism: 1, 1
- Amino acid metabolism: Valine, Leucine and Isoleucine biosynthesis: 1, 3
- Alternate Carbon, Butanediol Metabolism: 1, 2
- Vitamins & Cofactor Biosynthesis: 1, 0
- IMP Biosynthesis: 1, 2
- Ubiquinone Biosynthesis: 1, 1
- Cofactor and Prosthetic Group Biosynthesis, Pantothenate and CoA Biosynthesis: 1, 1
- Urea cycle/amino group metabolism: 1, 1
- ARG transport: 1, 1
- Other function: 1, 1
- Carbon metabolism: 1, 2
- UTP/CTP de novo Synthesis: 1, 1
- Alternate Carbon, Ascorbate and Aldarate Metabolism: 1, 1
- Pyrimidine catabolism: 1, 2
- Methionine Salvage: 1, 0
- Methane metabolism: 1, 11
- Photosynthesis: 1, 2
- Cholesterol metabolism: 1, 3
- Calvin cycle/Pentose phosphate pathway: 1, 1
- Hydrogen production: 1, 2
- Phenylacetyl-CoA pathway: 1, 1
- Teichoic acid biosynthesis: 1, 1
- Citrate cycle (TCA cycle): 1, 1
- Fatty acid elongation: 1, 8
- Laminarine Metabolism: 1, 1
- Cofactor and Prosthetic Group Biosynthesis, Terpenoid backbone biosynthesis: 1, 1
- Inositol phosphate metabolism: 1, 1
- 1 2 Propanediol Catabolism: 1, 3
- Inositol Metabolism: 1, 2
- Cofactor biosynthesis: Folate biosynthesis: 1, 1
- Other: 1, 0
- NO3 transport: 1, 2
- Porphyrin and chlorophyll metabolism: 1, 1
- Aromatic Compounds Degradation, Phenylacetyl CoA Catabolom: 1, 0
- Pyruvate metabolism/TCA Reactions: 1, 1
- Glyoxylate Biosynthesis: 1, 0
- Aromatic Compounds Degradation, Homogentisate pathway: 1, 0
- Phosphonate and phosphate metabolism: 1, 2
- CoA Biosynthesis: 1, 1
- Amino acid metabolism: Proline and Arginine metabolism: 1, 0
- Translation: 1, 2
- Vitamin B6 metabolism: 1, 2
- Raffinose Metabolism: 1, 0
- siderophore biosynthesis: 1, 1
- superoxide radicals degradation: 1, 1
- FUM transport: 1, 1
- Sulfur Cysteine and methionine metabolism: 1, 1
- UREA CYCLE: 1, 1

Biomass reaction Biomass reaction: 0.000223 10-Formyltetrahydrofolate + 0.513689 L-Alanine + 0.000223 S-Adenosyl-L-methionine + 0.295792 L-Arginine + 0.241055 L-Asparagine + 0.241055 L-Aspartate + 54.1248 ATP + 0.005205 Calcium + 0.005205 Chloride + 0.000576 Coenzyme A + 0.0001 Co2+ + 0.133508 CTP + 0.000709 Copper + 0.09158 L-Cysteine + 0.026166 DATP + 0.027017 DCTP + 0.027017 DGTP + 0.026166 DTTP + 0.000223 Flavin adenine dinucleotide oxidized + 0.006715 Fe2+ + 0.007808 Iron (Fe3+) + 0.26316 L-Glutamine + 0.26316 L-Glutamate + 0.612638 Glycine + 0.215096 GTP + 48.6015 H2O + 0.094738 L-Histidine + 0.290529 L-Isoleucine + 0.195193 Potassium + 0.450531 L-Leucine + 0.343161 L-Lysine + 0.153686 L-Methionine + 0.008675 Magnesium + 0.000223 5,10-Methylenetetrahydrofolate + 0.000691 Manganese + 0.0001 Menaquinol 8 + 0.001831 Nicotinamide adenine dinucleotide + 0.000447 Nicotinamide adenine dinucleotide phosphate + 0.185265 L-Phenylalanine + 0.221055 L-Proline + 0.000223 Pyridoxal 5'-phosphate + 0.000223 Riboflavin C17H20N4O6 + 0.215792 L-Serine + 0.004338 Sulfate + 0.000223 5,6,7,8-Tetrahydrofolate + 0.000223 Thiamine diphosphate + 0.253687 L-Threonine + 0.056843 L-Tryptophan + 0.137896 L-Tyrosine + 0.1 Undecaprenyl-diphospho-N-acetylmuramoyl-(N-acetylglucosamine)-L-ala-D-glu-meso-2,6-diaminopimeloyl-D-ala-D-ala + 0.144104 UTP + 0.423162 L-Valine + 0.000341 Zinc => 53.95 ADP + 53.95 H+ + 53.9457 Phosphate + 0.773903 Diphosphate